Tyrosine, Tryptophan, and Phenylalanine Metabolism in an organism or community that the file does not name
Subsystem of fuc101 (y1zh2/the-GEM-of-Kosakonia), a genome-scale metabolic model of an organism or community that the file does not name. It holds 20 reactions and 28 genes.
The model file names no subsystems; reactions are grouped by the subsystem or pathway that their identifiers have in BiGG, VMH, KEGG or MetaCyc, so a group may be only a fragment of its pathway.

1. 3-deoxy-D-arabino-heptulosonate 7-phosphate synthetase, EC 2.5.1.54
   D-Erythrose 4-phosphate + H2O + Phosphoenolpyruvate => 2-Dehydro-3-deoxy-D-arabino-heptonate 7-phosphate + Phosphate  (cytosol)
   Genes: orf01065 or orf02484 or orf03019

2. 3-dehydroquinate synthase, EC 4.2.3.4
   2-Dehydro-3-deoxy-D-arabino-heptonate 7-phosphate => 3-Dehydroquinate + Phosphate  (cytosol)
   Genes: orf00327 or orf02312

3. 3-dehydroquinate dehydratase, irreversible, EC 4.2.1.10
   3-Dehydroquinate => 3-Dehydroshikimate + H2O  (cytosol)
   Genes: orf00429 or orf01073 or orf03822

4. Shikimate dehydrogenase, EC 1.1.1.25, 1.1.1.282
   3-Dehydroshikimate + H+ + NADPH => NADP+ + Shikimate  (cytosol)
   Genes: orf00410

5. Shikimate kinase, EC 2.7.1.71
   ATP + Shikimate => ADP + H+ + Shikimate 5-phosphate  (cytosol)
   Genes: orf00326 or orf02312 or orf03362

6. 3-phosphoshikimate 1-carboxyvinyltransferase, EC 2.5.1.19
   Phosphoenolpyruvate + Shikimate 5-phosphate <=> 5-O-(1-Carboxyvinyl)-3-phosphoshikimate + Phosphate  (cytosol)
   Genes: orf02838

7. Chorismate synthase, EC 4.2.3.5
   5-O-(1-Carboxyvinyl)-3-phosphoshikimate => Chorismate + Phosphate  (cytosol)
   Genes: orf01350

8. Anthranilate synthase, EC 4.1.3.27
   Chorismate + L-Glutamine => Anthranilate + L-Glutamate + H+ + Pyruvate  (cytosol)
   Genes: orf02079 or (orf02078 and orf02079)

9. Anthranilate phosphoribosyltransferase, EC 2.4.2.18
   Anthranilate + 5-Phospho-alpha-D-ribose 1-diphosphate => Diphosphate + N-(5-Phospho-D-ribosyl)anthranilate  (cytosol)
   Genes: orf02078 or orf02967

10. Phosphoribosylanthranilate isomerase (irreversible), EC 5.3.1.24
   N-(5-Phospho-D-ribosyl)anthranilate => 1-(2-Carboxyphenylamino)-1-deoxy-D-ribulose 5-phosphate  (cytosol)
   Genes: orf02077

11. Indole-3-glycerol-phosphate synthase, EC 4.1.1.48
   1-(2-Carboxyphenylamino)-1-deoxy-D-ribulose 5-phosphate + H+ => C'-(3-Indolyl)-glycerol 3-phosphate + CO2 + H2O  (cytosol)
   Genes: orf02077

12. Tryptophan synthase (indoleglycerol phosphate), EC 4.2.1.20
   C'-(3-Indolyl)-glycerol 3-phosphate + L-Serine => Glyceraldehyde 3-phosphate + H2O + L-Tryptophan  (cytosol)
   Genes: orf02075 and orf02076

13. Tryptophan synthase (indoleglycerol phosphate), EC 4.1.2.8, 4.2.1.20
   C'-(3-Indolyl)-glycerol 3-phosphate => Glyceraldehyde 3-phosphate + Indole  (cytosol)
   Genes: orf02075 and orf02076

14. Tryptophan synthase (indole), EC 4.2.1.122, 4.2.1.20
   Indole + L-Serine => H2O + L-Tryptophan  (cytosol)
   Genes: orf02075 and orf02076

15. Phenylalanine transaminase, EC 2.6.1.1, 2.6.1.5, 2.6.1.57, 2.6.1.9
   2-Oxoglutarate + L-Phenylalanine <=> L-Glutamate + Phenylpyruvate  (cytosol)
   Genes: orf02818 or orf03118 or orf03356 or orf04004 or orf04163

16. Tyrosine transaminase, EC 2.6.1.1, 2.6.1.5, 2.6.1.57, 2.6.1.9
   2-Oxoglutarate + L-Tyrosine <=> 3-(4-Hydroxyphenyl)pyruvate + L-Glutamate  (cytosol)
   Genes: orf02818 or orf03118 or orf03356 or orf04004 or orf04163

17. Chorismate mutase, EC 5.4.99.5
   Chorismate => Prephenate  (cytosol)
   Genes: orf01066 or orf01068 or orf03998

18. Prephenate dehydrogenase, EC 1.3.1.12
   NAD+ + Prephenate => 3-(4-Hydroxyphenyl)pyruvate + CO2 + NADH  (cytosol)
   Genes: orf01066

19. Prephenate dehydratase, EC 4.2.1.51, 4.2.1.91
   H+ + Prephenate => CO2 + H2O + Phenylpyruvate  (cytosol)
   Genes: orf01068

20. Phospho-L-tyrosine phosphatase (periplasmic)
   H2O + Phosphotyrosine => Phosphate + L-Tyrosine  (periplasm)
   Genes: orf04003